wMC1 (hongzhonglu/digital_cell_course): Folate biosynthesis
Organism: Saccharomyces cerevisiae S288C
13 reactions and 9 genes.
The model file names no subsystems; reactions are grouped by the subsystem or pathway that their identifiers have in BiGG, VMH, KEGG or MetaCyc, so a group may be only a fragment of its pathway.

1. 4-amino-4-deoxychorismate synthase (No1) (r_0066No1)
   chorismate + L-glutamine + 0.0163399 prot_P37254 → 4-amino-4-deoxychorismate + L-glutamate  (cytoplasm)
   Genes: ABZ1 [YNR033W]

2. dihydrofolate synthase (No1) (r_0346No1)
   7,8-dihydropteroate + ATP + L-glutamate + 0.0228781 prot_Q12676 → ADP + dihydrofolic acid + H+ + phosphate  (cytoplasm)
   Genes: FOL3 [YMR113W]

3. dihydrofolate reductase (No1) (r_0344No1)
   dihydrofolic acid + H+ + NADPH + 4.56121e-06 prot_P07807 → NADP(+) + THF  (cytoplasm)
   Genes: DFR1 [YOR236W]

4. tetrahydrofolate:L-glutamate gamma-ligase (ADP-forming) (arm) (arm_r_1031)
   ATP + L-glutamate + THF → pmet_r_1031  (cytoplasm)
   Genes: RMA1 [YKL132C] or MET7 [YOR241W]

5. dihydrofolate reductase (No1) (r_0345No1)
   dihydrofolic acid [mitochondrion] + H+ [mitochondrion] + NADPH [mitochondrion] + 4.56121e-06 prot_P07807 [cytoplasm] → NADP(+) [mitochondrion] + THF [mitochondrion]
   Genes: DFR1 [YOR236W]

6. dihydroneopterin aldolase (No1) (r_0347No1)
   7,8-dihydroneopterin [mitochondrion] + 0.00338753 prot_P53848 [cytoplasm] → 2-amino-6-(hydroxymethyl)-7,8-dihydropteridin-4-ol [mitochondrion] + glycolaldehyde [mitochondrion]
   Genes: FOL1 [YNL256W]

7. 2-amino-4-hydroxy-6-hydroxymethyldihydropteridine diphosphokinase (No1) (r_0017No1)
   2-amino-6-(hydroxymethyl)-7,8-dihydropteridin-4-ol [mitochondrion] + ATP [mitochondrion] + 0.000121212 prot_P53848 [cytoplasm] → (2-amino-4-hydroxy-7,8-dihydropteridin-6-yl)methyl trihydrogen diphosphate [mitochondrion] + AMP [mitochondrion] + H+ [mitochondrion]
   Genes: FOL1 [YNL256W]

8. dihydropteroate synthase (No1) (r_0351No1)
   (2-amino-4-hydroxy-7,8-dihydropteridin-6-yl)methyl trihydrogen diphosphate [mitochondrion] + 4-aminobenzoate [mitochondrion] + 0.00254842 prot_P53848 [cytoplasm] → 7,8-dihydropteroate [mitochondrion] + diphosphate [mitochondrion]
   Genes: FOL1 [YNL256W]

9. dihydropteroate synthase (No1) (r_0350No1)
   2-amino-6-(hydroxymethyl)-7,8-dihydropteridin-4-ol [mitochondrion] + 4-aminobenzoate [mitochondrion] + 0.00254842 prot_P53848 [cytoplasm] → 7,8-dihydropteroate [mitochondrion] + H2O [mitochondrion]
   Genes: FOL1 [YNL256W]

10. GTP cyclohydrolase I (No1) (r_0524No1)
   GTP + H2O + 0.00712251 prot_P51601 → 7,8-dihydroneopterin 3'-triphosphate + formate + H+  (cytoplasm)
   Genes: FOL2 [YGR267C]

11. alkaline phosphatase (dihydroneopterin) (No1) (r_0188No1)
   7,8-dihydroneopterin 3'-triphosphate + 3 H2O + 2.35109e-06 prot_P11491 → 7,8-dihydroneopterin + 2 H+ + 3 phosphate  (cytoplasm)
   Genes: PHO8 [YDR481C]

12. GTP cyclohydrolase II (No1) (r_0525No1)
   GTP + 3 H2O + 6.43004e-07 prot_P38066 → 2,5-diamino-4-hydroxy-6-(5-phosphoribosylamino)pyrimidine + diphosphate + formate + 2 H+  (cytoplasm)
   Genes: RIB1 [YBL033C]

13. tetrahydrofolate:L-glutamate gamma-ligase (ADP-forming) (reversible) (arm) (arm_r_1031_REV)
   5,6,7,8-tetrahydrofolyl-L-glutamic acid + ADP + H+ + phosphate → pmet_r_1031_REV  (cytoplasm)
   Genes: RMA1 [YKL132C] or MET7 [YOR241W]

Genes: FOL1, ABZ1, PHO8, DFR1, FOL3, FOL2, RIB1, RMA1, MET7